One subsystem of ecoli (jotech/gapseq), a genome-scale metabolic model of an organism or community that the file does not name: 20 reactions and 14 genes.

reaction | equation | compartment | EC | gene rule | PMID
Ethanol:NAD+ oxidoreductase | NAD + Ethanol <-> H+ + NADH + Acetaldehyde | cytosol | 1.1.1.1 | NP_414890.1 or NP_415141.1 or NP_415757.1 or NP_415995.4 or NP_416948.4 or NP_417279.2 or YP_026233.1 | -
acetaldehyde:NAD+ oxidoreductase (CoA-acetylating) | NAD + CoA + Acetaldehyde <-> H+ + NADH + Acetyl-CoA | cytosol | 1.2.1.10 | NP_414885.1 or NP_415757.1 or NP_416950.1 | -
Glycerol:NAD+ oxidoreductase | NAD + Glycerol <-> H+ + NADH + D-Glyceraldehyde | cytosol | 1.1.1.1 | NP_414743.1 or NP_414890.1 or NP_414953.2 or NP_415141.1 or NP_415757.1 or NP_415995.4 or NP_416295.1 or NP_416948.4 or NP_417279.2 or NP_417474.1 or NP_417485.4 or YP_026233.1 | -
butanal:NAD+ oxidoreductase (CoA-acylating) | NAD + CoA + Butanal <-> H+ + NADH + Butyryl-CoA | cytosol | 1.2.1.10 | NP_414885.1 or NP_415757.1 or NP_416950.1 | -
Retinol:NAD+ oxidoreductase | NAD + Retinol <-> H+ + NADH + Retinal | cytosol | 1.1.1.1 | NP_414890.1 or NP_415141.1 or NP_415757.1 or NP_415995.4 or NP_416948.4 or NP_417279.2 or YP_026233.1 | -
(R)-Mevalonate:NAD+ oxidoreductase | NADH + Mevaldate -> NAD + Mevalonic acid | cytosol | 1.1.1.1 | NP_414890.1 or NP_415141.1 or NP_415757.1 or NP_415995.4 or NP_416948.4 or NP_417279.2 or YP_026233.1 | -
Propane-1,3-diol:NAD+ 1-oxidoreductase | H+ + NADH + Propanal <-> NAD + Optal | cytosol | 1.1.1.1 | NP_414890.1 or NP_415141.1 or NP_415757.1 or NP_415995.4 or NP_416948.4 or NP_417279.2 or YP_026233.1 | -
Phenylethylalcohol:NAD+ oxidoreductase | NAD + 2-phenylethanol <-> H+ + NADH + alpha-Tolualdehyde | cytosol | 1.1.1.1 | NP_414890.1 or NP_415141.1 or NP_415757.1 or NP_415995.4 or NP_416948.4 or NP_417279.2 or YP_026233.1 | -
4-Hydroxyphenylethanol:NAD+ oxidoreductase | NAD + Tyrosol <-> H+ + NADH + 4-Hydroxyphenylacetaldehyde | cytosol | 1.1.1.1 | NP_414890.1 or NP_415141.1 or NP_415757.1 or NP_415995.4 or NP_416948.4 or NP_417279.2 or YP_026233.1 | -
rxn03282 | NAD + 5beta-Cholestane-3alpha,7alpha,26-triol <-> H+ + NADH + 3alpha,7alpha-Dihydroxy-5beta-cholestan-26-al | cytosol | 1.1.1.1 | NP_414890.1 or NP_415141.1 or NP_415757.1 or NP_415995.4 or NP_416948.4 or NP_417279.2 or YP_026233.1 | -
3,4-Dihydroxyphenylethyleneglycol:NAD+ oxidoreductase | NAD + 3,4-Dihydroxyphenylethyleneglycol <-> H+ + NADH + 3,4-Dihydroxymandelaldehyde | cytosol | 1.1.1.1 | NP_414890.1 or NP_415141.1 or NP_415757.1 or NP_415995.4 or NP_416948.4 or NP_417279.2 or YP_026233.1 | -
3-Methylbutanol:NAD(P) oxidoreductase | NAD + Isoamyl alcohol <-> H+ + NADH + 3-Methylbutanal | cytosol | 1.1.1.1 | NP_414890.1 or NP_415141.1 or NP_415757.1 or NP_415995.4 or NP_416948.4 or NP_417279.2 or YP_026233.1 | -
1-hydroxymethylnaphthalene:NAD+ oxidoreductase | NAD + 1-Naphthalenemethanol <-> H+ + NADH + 1-Naphthaldehyde | cytosol | 1.1.1.1 | NP_414890.1 or NP_415141.1 or NP_415757.1 or NP_415995.4 or NP_416948.4 or NP_417279.2 or YP_026233.1 | -
(2-naphthyl)methanol:NAD+ oxidoreductase | NAD + (2-Naphthyl)methanol <-> H+ + NADH + 2-Naphthaldehyde | cytosol | 1.1.1.1 | NP_414890.1 or NP_415141.1 or NP_415757.1 or NP_415995.4 or NP_416948.4 or NP_417279.2 or YP_026233.1 | -
Trichloroethanol:NAD+ oxidoreductase | H+ + NADH + Chloral hydrate -> H2O + NAD + Trichloroethanol | cytosol | 1.1.1.1 | NP_414890.1 or NP_415141.1 or NP_415757.1 or NP_415995.4 or NP_416948.4 or NP_417279.2 or YP_026233.1 | -
alcophosphamide:NAD+ oxidoreductase | H+ + NADH + Aldophosphamide <-> NAD + Alcophosphamide | cytosol | 1.1.1.1 | NP_414890.1 or NP_415141.1 or NP_415757.1 or NP_415995.4 or NP_416948.4 or NP_417279.2 or YP_026233.1 | -
2-phenyl-1,3-propanediol monocarbamate:NAD+ oxidoreductase | NAD + 2-Phenyl-1,3-propanediol monocarbamate <-> H+ + NADH + 3-Carbamoyl-2-phenylpropionaldehyde | cytosol | 1.1.1.1 | NP_414890.1 or NP_415141.1 or NP_415757.1 or NP_415995.4 or NP_416948.4 or NP_417279.2 or YP_026233.1 | -
4-hydroxy-5-phenyltetrahydro-1,3-oxazin-2-one:NAD+ oxidoreductase | NAD + 4-Hydroxy-5-phenyltetrahydro-1,3-oxazin-2-one <-> H+ + NADH + 5-Phenyl-1,3-oxazinane-2,4-dione | cytosol | 1.1.1.1 | NP_414890.1 or NP_415141.1 or NP_415757.1 or NP_415995.4 or NP_416948.4 or NP_417279.2 or YP_026233.1 | -
trans-3-Chloro-2-propene-1-ol:NAD+ oxidoreductase | NAD + trans-3-Chloro-2-propene-1-ol <-> H+ + NADH + 3-Chloroallyl aldehyde | cytosol | 1.1.1.1 | NP_414890.1 or NP_415141.1 or NP_415757.1 or NP_415995.4 or NP_416948.4 or NP_417279.2 or YP_026233.1 | -
cis-3-Chloro-2-propene-1-ol:NAD+ oxidoreductase | NAD + cis-3-Chloro-2-propene-1-ol <-> H+ + NADH + cis-3-Chloroallyl aldehyde | cytosol | 1.1.1.1 | NP_414890.1 or NP_415141.1 or NP_415757.1 or NP_415995.4 or NP_416948.4 or NP_417279.2 or YP_026233.1 | -

Genes: NP_414885.1, NP_415757.1, NP_416950.1, NP_414890.1, NP_415141.1, NP_415995.4, NP_416948.4, NP_417279.2, YP_026233.1, NP_414743.1, NP_414953.2, NP_416295.1, NP_417474.1, NP_417485.4

Subsystem: ethanol degradation I